Cardiolipin Biosynthesis CL(i-13:0/i-18:0/22:0/25:0) (SMP0523261)

Organism: Mus musculus
Category: Metabolite Pathway / Metabolic

Description
Cardiolipin (CL) is an important component of the inner mitochondrial membrane where it constitutes about 20% of the total lipid composition. It is essential for the optimal function of numerous enzymes that are involved in mitochondrial energy metabolism (Wikipedia). Cardiolipin biosynthesis occurs mainly in the mitochondria, but there also exists an alternative synthesis route for CDP-diacylglycerol that takes place in the endoplasmic reticulum. This second route may supplement this pathway. All membrane-localized enzymes are coloured dark green in the image. First, dihydroxyacetone phosphate (or glycerone phosphate) from glycolysis is used by the cytosolic enzyme glycerol-3-phosphate dehydrogenase [NAD(+)] to synthesize sn-glycerol 3-phosphate. Second, the mitochondrial outer membrane enzyme glycerol-3-phosphate acyltransferase esterifies an acyl-group to the sn-1 position of sn-glycerol 3-phosphate to form 1-acyl-sn-glycerol 3-phosphate (lysophosphatidic acid or LPA). Third, the enzyme 1-acyl-sn-glycerol-3-phosphate acyltransferase converts LPA into phosphatidic acid (PA or 1,2-diacyl-sn-glycerol 3-phosphate) by esterifying an acyl-group to the sn-2 position of the glycerol backbone. PA is then transferred to the inner mitochondrial membrane to continue cardiolipin synthesis. Fourth, magnesium-dependent phosphatidate cytidylyltransferase catalyzes the conversion of PA into CDP-diacylglycerol. Fifth, CDP-diacylglycerol--glycerol-3-phosphate 3-phosphatidyltransferase synthesizes phosphatidylglycerophosphate (PGP). Sixth, phosphatidylglycerophosphatase and protein-tyrosine phosphatase dephosphorylates PGP to form phosphatidylglycerol (PG). Last, cardiolipin synthase catalyzes the synthesis of cardiolipin by transferring a phosphatidyl group from a second CDP-diacylglycerol to PG. It requires a divalent metal cation cofactor.

References
PMID 3027100, PMID 3755721, PMID 3015943, PMID 1721057, PMID 16682971, PMID 16141072